One subsystem of Brevundimonas-naejangsanensis (paromita98/RECONSTRUCTION-OF-GENOME-SCALE-METABOLIC-MODEL), a genome-scale metabolic model of Brevundimonas naejangsanensis: 3 reactions and 1 gene.

reaction | equation | compartment | EC | gene rule | PMID
Maltose alpha-D-glucosylmutase | Maltose <=> TRHL | cytosol | 5.4.99.16 | NZ_CP032707_1_1658347_1656833 | -
Maltose alpha-D-glucosylmutase | alpha-Maltose <=> TRHL | cytosol | 5.4.99.16 | NZ_CP032707_1_1658347_1656833 | -
Maltose alpha-D-glucosylmutase | beta-Maltose <=> TRHL | cytosol | 5.4.99.16 | NZ_CP032707_1_1658347_1656833 | -

Subsystem: trehalose biosynthesis IV